Pathway: Nitrogen cycle - Roseomonas gilardii
KEGG pathway rgi01310
Organism: Roseomonas gilardii (Prokaryotes > Bacteria > Alphaproteobacteria > Roseomonas)
The steps and any description are KEGG's general ones. This genome's genes are matched to them by orthology.
Class: Pathway map

[Assimilatory nitrate reduction, nitrate => ammonia (module M00531, complete in this genome)]
1) Nitrate => Nitrite. Nitrite + Acceptor + H2O <=> Nitrate + Reduced acceptor (R00798, EC 1.7.99.-). Catalysed by assimilatory nitrate reductase catalytic subunit: RGI145_04685.
2) Nitrite => Ammonia. Ammonia + 2 H2O + 6 Oxidized ferredoxin <=> Nitrite + 6 Reduced ferredoxin + 6 H+ (R00790, EC 1.7.7.1). Catalysed by ferredoxin-nitrite reductase: nirA (RGI145_04695).

[Modules complete in this genome]
* Assimilatory nitrate reduction, nitrate => ammonia (M00531)
